SRR9205633.asm1 (Gibbons-Lab/2021_microbiome_course_data): Purine and Pyrimidine Biosynthesis
Organism: an organism or community that the file does not name
28 reactions and 32 genes.
The model file names no subsystems; reactions are grouped by the subsystem or pathway that their identifiers have in BiGG, VMH, KEGG or MetaCyc, so a group may be only a fragment of its pathway.

1. Adenylosuccinate synthase, EC 6.3.4.4
   L-Aspartate + GTP + IMP => N6-(1,2-Dicarboxyethyl)-AMP + GDP + 2 H+ + Phosphate  (cytosol)
   Genes: k141_19_71

2. Adenylsuccinate lyase, EC 4.3.2.2
   N6-(1,2-Dicarboxyethyl)-AMP <=> AMP + Fumarate  (cytosol)
   Genes: k141_46_108

3. Adenylosuccinate lyase, EC 4.3.2.2
   (S)-2-[5-Amino-1-(5-phospho-D-ribosyl)imidazole-4-carboxamido]succinate <=> 5-Amino-1-(5-Phospho-D-ribosyl)imidazole-4-carboxamide + Fumarate  (cytosol)
   Genes: k141_46_108

4. Phosphoribosylaminoimidazolecarboxamide formyltransferase, EC 2.1.2.3
   10-Formyltetrahydrofolate + 5-Amino-1-(5-Phospho-D-ribosyl)imidazole-4-carboxamide <=> 5-Formamido-1-(5-phospho-D-ribosyl)imidazole-4-carboxamide + 5,6,7,8-Tetrahydrofolate  (cytosol)
   Genes: k141_14_63 or k141_48_32

5. IMP cyclohydrolase, EC 2.1.2.3, 3.5.4.10
   H2O + IMP <=> 5-Formamido-1-(5-phospho-D-ribosyl)imidazole-4-carboxamide  (cytosol)
   Genes: k141_14_63 or k141_48_32

6. Phosphoribosylglycinamide formyltransferase, EC 2.1.2.2
   10-Formyltetrahydrofolate + N1-(5-Phospho-D-ribosyl)glycinamide <=> N2-Formyl-N1-(5-phospho-D-ribosyl)glycinamide + H+ + 5,6,7,8-Tetrahydrofolate  (cytosol)
   Genes: k141_15_123 or k141_17_25 or k141_32_57

7. Phosphoribosylformylglycinamidine synthase, EC 6.3.5.3
   ATP + N2-Formyl-N1-(5-phospho-D-ribosyl)glycinamide + L-Glutamine + H2O => ADP + 2-(Formamido)-N1-(5-phospho-D-ribosyl)acetamidine + L-Glutamate + 2 H+ + Phosphate  (cytosol)
   Genes: k141_36_392

8. Phosphoribosylaminoimidazole synthase, EC 6.3.3.1
   ATP + 2-(Formamido)-N1-(5-phospho-D-ribosyl)acetamidine => ADP + 5-amino-1-(5-phospho-D-ribosyl)imidazole + H+ + Phosphate  (cytosol)
   Genes: k141_17_25

9. Phosphoribosylaminoimidazole carboxylase, EC 6.3.4.18
   5-amino-1-(5-phospho-D-ribosyl)imidazole + ATP + Bicarbonate => 5-phosphoribosyl-5-carboxyaminoimidazole + ADP + H+ + Phosphate  (cytosol)
   Genes: k141_15_123 or k141_37_30

10. Phosphoribosylaminoimidazole carboxylase (mutase rxn), EC 5.4.99.18
   5-amino-1-(5-phospho-D-ribosyl)imidazole-4-carboxylate <=> 5-phosphoribosyl-5-carboxyaminoimidazole  (cytosol)
   Genes: k141_37_30

11. Fumarate dependent DHORD, EC 1.3.98.1
   (S)-Dihydroorotate + Fumarate => Orotate + Succinate  (cytosol)
   Genes: k141_14_293 or k141_15_132 or k141_36_70

12. Orotate phosphoribosyltransferase, EC 2.4.2.10
   Orotidine 5'-phosphate + Diphosphate <=> Orotate + 5-Phospho-alpha-D-ribose 1-diphosphate  (cytosol)
   Genes: k141_27_252

13. Glutamine phosphoribosyldiphosphate amidotransferase, EC 2.4.2.14
   L-Glutamine + H2O + 5-Phospho-alpha-D-ribose 1-diphosphate => L-Glutamate + Diphosphate + 5-Phospho-beta-D-ribosylamine  (cytosol)
   Genes: k141_14_95 or k141_43_152

14. Phosphoribosylglycinamide synthase, EC 6.3.4.13
   ATP + Glycine + 5-Phospho-beta-D-ribosylamine <=> ADP + N1-(5-Phospho-D-ribosyl)glycinamide + H+ + Phosphate  (cytosol)
   Genes: k141_17_25

15. GAR transformylase-T, EC 2.1.2.-
   ATP + Formate + N1-(5-Phospho-D-ribosyl)glycinamide => ADP + N2-Formyl-N1-(5-phospho-D-ribosyl)glycinamide + H+ + Phosphate  (cytosol)
   Genes: k141_15_123 or k141_32_57

16. Aspartate carbamoyltransferase, EC 2.1.3.2
   L-Aspartate + Carbamoyl phosphate => N-Carbamoyl-L-aspartate + H+ + Phosphate  (cytosol)
   Genes: k141_14_97 or k141_15_86 or (k141_15_86 and k141_15_87) or (k141_15_86 and k141_36_204)

17. Dihydroorotase, EC 3.5.2.3
   (S)-Dihydroorotate + H2O <=> N-Carbamoyl-L-aspartate + H+  (cytosol)
   Genes: k141_14_97 or k141_36_1 or k141_36_204

18. CTP synthase (glutamine), EC 6.3.4.2
   ATP + L-Glutamine + H2O + UTP => ADP + CTP + L-Glutamate + 2 H+ + Phosphate  (cytosol)
   Genes: k141_14_131

19. Dihydoorotic acid dehydrogenase (quinone8)
   (S)-Dihydroorotate + Ubiquinone-8 => Orotate + Ubiquinol-8  (cytosol)
   Genes: k141_14_294 or k141_15_132 or (k141_14_293 and k141_14_294)

20. Dihydroorotic acid (menaquinone-8)
   (S)-Dihydroorotate + Menaquinone 8 => Menaquinol 8 + Orotate  (cytosol)
   Genes: k141_15_132 or (k141_14_293 and k141_14_294)

21. Dihydoorotic acid dehydrogenase  irreversible, EC 1.3.99.11
   (S)-Dihydroorotate + O2 => Hydrogen peroxide + Orotate  (cytosol)
   Genes: k141_14_293 or (k141_14_293 and k141_14_294)

22. IMP dehydrogenase, EC 1.1.1.205
   H2O + IMP + Nicotinamide adenine dinucleotide => H+ + Nicotinamide adenine dinucleotide - reduced + Xanthosine 5'-phosphate  (cytosol)
   Genes: k141_46_56 or k141_54_93

23. GMP synthase, EC 6.3.5.2
   ATP + Ammonium + Xanthosine 5'-phosphate => AMP + GMP + 2 H+ + Diphosphate  (cytosol)
   Genes: k141_10_135 or k141_36_132

24. Guanylate kinase  GMPdATP, EC 2.7.4.8
   DATP + GMP <=> DADP + GDP  (cytosol)
   Genes: k141_54_243

25. GMP synthase, EC 6.3.5.2
   ATP + L-Glutamine + H2O + Xanthosine 5'-phosphate => AMP + L-Glutamate + GMP + 2 H+ + Diphosphate  (cytosol)
   Genes: k141_10_135 or k141_36_132

26. Orotidine-5'-phosphate decarboxylase, EC 4.1.1.23
   H+ + Orotidine 5'-phosphate => CO2 + UMP  (cytosol)
   Genes: k141_27_608

27. Phosphoribosylaminoimidazolesuccinocarboxamide synthase, EC 6.3.2.6
   5-amino-1-(5-phospho-D-ribosyl)imidazole-4-carboxylate + L-Aspartate + ATP => (S)-2-[5-Amino-1-(5-phospho-D-ribosyl)imidazole-4-carboxamido]succinate + ADP + H+ + Phosphate  (cytosol)
   Genes: k141_27_616

28. YUMP synthetase
   Alpha-D-Ribose 5-phosphate + Uracil <=> H2O + Pseudouridine 5 phosphate  (cytosol)
   Genes: k141_6_22 or (k141_27_232 and k141_46_109)

Genes: k141_46_108, k141_19_71, k141_14_63, k141_48_32, k141_15_123, k141_37_30, k141_14_97, k141_15_86, k141_15_87, k141_36_204, k141_14_131, k141_14_294, k141_15_132, k141_14_293, k141_36_70, k141_36_1, k141_17_25, k141_32_57, k141_54_243, k141_14_95, k141_43_152, k141_10_135, k141_36_132, k141_46_56, k141_54_93, k141_27_608, k141_27_252, k141_27_616, k141_36_392, k141_6_22, k141_27_232, k141_46_109